Fatty acid biosynthesis in Acinetobacter baumannii AYE
Subsystem of Acinetobacter baumannii AYE_GCF_000069245.1.seed (wupeng1998/PEAR), a genome-scale metabolic model of Acinetobacter baumannii AYE. It holds 32 reactions and 12 genes.
The model file names no subsystems; reactions are grouped by the subsystem or pathway that their identifiers have in BiGG, VMH, KEGG or MetaCyc, so a group may be only a fragment of its pathway.

reaction | equation | compartment | EC | gene rule | PMID
rxn05334_c0: (3R)-3-Hydroxybutanoyl-[acyl-carrier-protein] hydro-lyase | (R)-3-Hydroxyoctanoyl-[acyl-carrier protein] ⇌ H2O + (2E)-Octenoyl-[acp] | cytosol | 2.3.1.85, 2.3.1.86, 4.2.1.58 | fabZ [WP_000140523.1] | -
rxn05325_c0: Octanoyl-[acyl-carrier protein]:malonyl-CoA C-acyltransferase(decarboxylating, oxoacyl- and enoyl-reducing) | NADH + H+ + (2E)-Octenoyl-[acp] → NAD + Octanoyl-ACP | cytosol | 1.3.1.9, 2.3.1.86 | FQU82_RS03095 [WP_002027450.1] | -
rxn05343_c0: Octanoyl-[acyl-carrier protein]:malonyl-[acyl-carrier-protein] C-acyltransferase (decarboxylating) | Octanoyl-ACP + Malonyl-acyl-carrierprotein- → CO2 + 3-oxodecanoyl-acp + ACP | cytosol | 2.3.1.179, 2.3.1.180, 2.3.1.41 | FQU82_RS04475 [WP_000832710.1] | -
rxn05338_c0: (3R)-3-Hydroxydecanoyl-[acyl-carrier-protein]:NADP+ oxidoreductase | NADP + (R)-3-Hydroxydecanoyl-[acyl-carrier protein] ⇌ NADPH + H+ + 3-oxodecanoyl-acp | cytosol | 1.1.1.100, 2.3.1.85, 2.3.1.86 | fabG [WP_000191300.1] | -
rxn05458_c0: [Acyl-carrier-protein] acetyltransferase | CoA + H+ + hexadecanoyl-acp ⇌ Palmitoyl-CoA + ACP | cytosol | - | WP_000146930.1 or fabD [WP_001274814.1] | -
rxn05465_c0: Malonyl-CoA:[acyl-carrier-protein] S-malonyltransferase | H+ + Malonyl-CoA + ACP ⇌ CoA + Malonyl-acyl-carrierprotein- | cytosol | 2.3.1.39, 2.3.1.85, 2.3.1.86 | WP_000146930.1 or fabD [WP_001274814.1] or FQU82_RS01145 [WP_001030690.1] or acpP [WP_001279871.1] | -
rxn05346_c0: butyryl-[acyl-carrier protein]:malonyl-[acyl-carrier-protein] C-acyltransferase (decarboxylating) | Butyryl-ACP + Malonyl-acyl-carrierprotein- → CO2 + 3-Oxohexanoyl-[acp] + ACP | cytosol | 2.3.1.179, 2.3.1.180, 2.3.1.41 | FQU82_RS04475 [WP_000832710.1] | -
rxn05337_c0: (3R)-3-Hydroxyhexanoyl-[acyl-carrier-protein]:NADP+ oxidoreductase | NADP + D-3-Hydroxyhexanoyl-[acp] ⇌ NADPH + 3-Oxohexanoyl-[acp] | cytosol | 1.1.1.100, 2.3.1.85, 2.3.1.86 | fabG [WP_000191300.1] | -
rxn05349_c0: acetyl-CoA:[acyl-carrier-protein] S-acetyltransferase | Acetyl-CoA + ACP ⇌ CoA + Acetyl-ACP | cytosol | 2.3.1.179, 2.3.1.180, 2.3.1.38 | FQU82_RS01145 [WP_001030690.1] or acpP [WP_001279871.1] | -
rxn05347_c0: Acyl-[acyl-carrier-protein]:malonyl-[acyl-carrier-protein] C-acyltransferase (decarboxylating) | Malonyl-acyl-carrierprotein- + Acetyl-ACP → CO2 + Acetoacetyl-ACP + ACP | cytosol | 2.3.1.179, 2.3.1.180, 2.3.1.41 | FQU82_RS04475 [WP_000832710.1] | -
rxn05339_c0: (3R)-3-Hydroxybutanoyl-[acyl-carrier protein]:NADP+ oxidoreductase | NADP + (R)-3-Hydroxybutanoyl-[acyl-carrier protein] ⇌ NADPH + Acetoacetyl-ACP | cytosol | 1.1.1.100, 2.3.1.85, 2.3.1.86 | fabG [WP_000191300.1] | -
rxn05350_c0: hexanoyl-[acyl-carrier protein]:malonyl-[acyl-carrier-protein] C-acyltransferase (decarboxylating) | H+ + Hexanoyl-ACP + Malonyl-acyl-carrierprotein- → CO2 + 3-oxooctanoyl-acp + ACP | cytosol | 2.3.1.179, 2.3.1.180, 2.3.1.41 | FQU82_RS04475 [WP_000832710.1] | -
rxn05341_c0: (3R)-3-Hydroxyoctanoyl-[acyl-carrier-protein]:NADP+ oxidoreductase | NADP + (R)-3-Hydroxyoctanoyl-[acyl-carrier protein] ⇌ NADPH + H+ + 3-oxooctanoyl-acp | cytosol | 1.1.1.100, 2.3.1.85, 2.3.1.86 | fabG [WP_000191300.1] | -
rxn08766_c0: FabH | Acetyl-CoA + Malonyl-acyl-carrierprotein- → CoA + CO2 + Acetoacetyl-ACP | cytosol | 2.3.1.180 | FQU82_RS07050 [WP_000512836.1] | -
rxn05348_c0: Decanoyl-[acyl-carrier protein]:malonyl-[acyl-carrier-protein] C-acyltransferase (decarboxylating) | Decanoyl-ACP + Malonyl-acyl-carrierprotein- → CO2 + 3-oxododecanoyl-acp + ACP | cytosol | 2.3.1.179, 2.3.1.180, 2.3.1.41 | FQU82_RS04475 [WP_000832710.1] | -
rxn05340_c0: (3R)-3-Hydroxydodecanoyl-[acyl-carrier-protein]:NADP+ oxidoreductase | NADP + D-3-Hydroxydodecanoyl-[acp] ⇌ NADPH + 3-oxododecanoyl-acp | cytosol | 1.1.1.100, 2.3.1.85, 2.3.1.86 | fabG [WP_000191300.1] | -
rxn05345_c0: dodecanoyl-[acyl-carrier-protein]:malonyl-[acyl-carrier-protein] C-acyltransferase (decarboxylating) | Dodecanoyl-ACP + Malonyl-acyl-carrierprotein- → CO2 + 3-oxotetradecanoyl-acp + ACP | cytosol | 2.3.1.179, 2.3.1.180, 2.3.1.41 | FQU82_RS04475 [WP_000832710.1] | -
rxn05342_c0: (3R)-3-Hydroxytetradecanoyl-[acyl-carrier-protein]:NADP+ oxidoreductase | NADP + HMA ⇌ NADPH + 3-oxotetradecanoyl-acp | cytosol | 1.1.1.100, 2.3.1.85, 2.3.1.86 | fabG [WP_000191300.1] | -
rxn05344_c0: Tetradecanoyl-[acyl-carrier protein]:malonyl-[acyl-carrier-protein] C-acyltransferase (decarboxylating) | Myristoyl-ACP + Malonyl-acyl-carrierprotein- → CO2 + 3-oxohexadecanoyl-acp + ACP | cytosol | 2.3.1.179, 2.3.1.180, 2.3.1.41 | FQU82_RS04475 [WP_000832710.1] | -
rxn05336_c0: (3R)-3-Hydroxypalmitoyl-[acyl-carrier-protein]:NADP+ oxidoreductase | NADP + R-3-hydroxypalmitoyl-acyl-carrierprotein- ⇌ NADPH + 3-oxohexadecanoyl-acp | cytosol | 1.1.1.100, 2.3.1.85, 2.3.1.86 | fabG [WP_000191300.1] | -
rxn05329_c0: (3R)-3-Hydroxybutanoyl-[acyl-carrier-protein] hydro-lyase | (R)-3-Hydroxybutanoyl-[acyl-carrier protein] ⇌ H2O + But-2-enoyl-[acyl-carrier protein] | cytosol | 4.2.1.58 | fabZ [WP_000140523.1] | -
rxn05322_c0: Butyryl-[acyl-carrier protein]:malonyl-CoA C-acyltransferase(decarboxylating, oxoacyl- and enoyl-reducing) | NADH + 2 H+ + But-2-enoyl-[acyl-carrier protein] → NAD + Butyryl-ACP | cytosol | 1.3.1.9, 2.3.1.86 | FQU82_RS03095 [WP_002027450.1] | -
rxn05327_c0: Decanoyl-[acyl-carrier protein]:malonyl-CoA C-acyltransferase(decarboxylating, oxoacyl- and enoyl-reducing) | NADH + 2 H+ + (2E)-Decenoyl-[acp] → NAD + Decanoyl-ACP | cytosol | 1.3.1.9, 2.3.1.86 | FQU82_RS03095 [WP_002027450.1] | -
rxn05330_c0: (3R)-3-Hydroxybutanoyl-[acyl-carrier-protein] hydro-lyase | D-3-Hydroxyhexanoyl-[acp] ⇌ H2O + (2E)-Hexenoyl-[acp] | cytosol | 2.3.1.85, 2.3.1.86, 4.2.1.58 | fabZ [WP_000140523.1] | -
rxn05326_c0: Hexanoyl-[acyl-carrier protein]:malonyl-CoA C-acyltransferase(decarboxylating, oxoacyl- and enoyl-reducing) | NADH + H+ + (2E)-Hexenoyl-[acp] → NAD + Hexanoyl-ACP | cytosol | 1.3.1.9, 2.3.1.86 | FQU82_RS03095 [WP_002027450.1] | -
rxn00947_c0: Palmitate:CoA ligase (AMP-forming) | ATP + CoA + Palmitate → PPi + AMP + H+ + Palmitoyl-CoA | cytosol | 6.2.1.3 | FQU82_RS01545 [WP_000411991.1] | -
rxn05331_c0: (3R)-3-Hydroxybutanoyl-[acyl-carrier-protein] hydro-lyase | D-3-Hydroxydodecanoyl-[acp] ⇌ H2O + (2E)-Dodecenoyl-[acp] | cytosol | 2.3.1.85, 2.3.1.86, 4.2.1.58 | fabZ [WP_000140523.1] | -
rxn05324_c0: Dodecanoyl-[acyl-carrier protein]:malonyl-CoA C-acyltransferase(decarboxylating, oxoacyl- and enoyl-reducing) | NADH + 2 H+ + (2E)-Dodecenoyl-[acp] → NAD + Dodecanoyl-ACP | cytosol | 1.3.1.9, 2.3.1.86 | FQU82_RS03095 [WP_002027450.1] | -
rxn00533_c0: Acetyl-CoA:carbon-dioxide ligase (ADP-forming) | ATP + Acetyl-CoA + H2CO3 → ADP + Phosphate + H+ + Malonyl-CoA | cytosol | 6.4.1.2 | accD [WP_001071168.1] or FQU82_RS03450 [WP_000710403.1] | -
rxn05323_c0: Tetradecanoyl-[acyl-carrier protein]:malonyl-CoA C-acyltransferase(decarboxylating, oxoacyl- and enoyl-reducing) | NADH + 2 H+ + (2E)-Tetradecenoyl-[acp] → NAD + Myristoyl-ACP | cytosol | 1.3.1.9, 2.3.1.86 | FQU82_RS03095 [WP_002027450.1] | -
rxn05332_c0: (3R)-3-Hydroxypalmitoyl-[acyl-carrier-protein] hydro-lyase | R-3-hydroxypalmitoyl-acyl-carrierprotein- ⇌ H2O + (2E)-Hexadecenoyl-[acp] | cytosol | 2.3.1.85, 2.3.1.86, 4.2.1.61 | fabZ [WP_000140523.1] | -
rxn05328_c0: Hexadecanoyl-[acyl-carrier protein]:malonyl-CoA C-acyltransferase(decarboxylating, oxoacyl- and enoyl-reducing) | NADH + H+ + (2E)-Hexadecenoyl-[acp] → NAD + hexadecanoyl-acp | cytosol | 1.3.1.9, 2.3.1.86 | FQU82_RS03095 [WP_002027450.1] | -

Genes: fabZ, FQU82_RS04475, FQU82_RS03095, FQU82_RS07050, WP_000146930.1, fabD, fabG, FQU82_RS01145, acpP, FQU82_RS01545, accD, FQU82_RS03450